Transport in an organism or community that the file does not name
Subsystem of SRR9275157.asm1 (Gibbons-Lab/2021_microbiome_course_data), a genome-scale metabolic model of an organism or community that the file does not name. It holds 138 reactions and 88 genes.
The model file names no subsystems; reactions are grouped by the subsystem or pathway that their identifiers have in BiGG, VMH, KEGG or MetaCyc, so a group may be only a fragment of its pathway.

- 2-Phosphoglycolate [extracellular space] + H+ [extracellular space] <=> 2-Phosphoglycolate [cytosol] + H+ [cytosol]. 2 Phosphoglycolate transport inout via proton symport, no gene assigned.
- 3 AMP [extracellular space] + H+ [extracellular space] => 3 AMP [cytosol] + H+ [cytosol]. 3  AMP transport inout via proton symport, no gene assigned.
- 3 CMP [extracellular space] + H+ [extracellular space] => 3 CMP [cytosol] + H+ [cytosol]. 3  CMP transport in via proton symport, no gene assigned.
- 3 methylbutanoic acid [cytosol] + H+ [cytosol] <=> 3 methylbutanoic acid [extracellular space] + H+ [extracellular space]. 3 methylbutanoic acid transport H symport, no gene assigned.
- 3 UMP [extracellular space] + H+ [extracellular space] => 3 UMP [cytosol] + H+ [cytosol]. 3  UMP transport in via proton symport, no gene assigned.
- Trans 4 Hydroxy L proline [extracellular space] <=> Trans 4 Hydroxy L proline [cytosol]. Trans-4-Hydroxy-L-proline transport (transport mechanism unknown - evidence from biolog data), no gene assigned.
- L-Alanine [extracellular space] + ATP [cytosol] + H2O [cytosol] => ADP [cytosol] + L-Alanine [cytosol] + H+ [cytosol] + Phosphate [cytosol]. L-alanine transport via ABC system, encoded by k141_143_58 or k141_46_82 or k141_6_8 or k141_91_7.
- L-Arabinose [extracellular space] + H+ [extracellular space] => L-Arabinose [cytosol] + H+ [cytosol]. L-arabinose transport via proton symport, encoded by k141_11_20 or k141_23_29.
- L-Asparagine [extracellular space] + H+ [extracellular space] => L-Asparagine [cytosol] + H+ [cytosol]. L asparagine reversible transport via proton symport, encoded by k141_160_115.
- Arsenate [cytosol] => Arsenate [extracellular space]. Arsenate transporter, no gene assigned.
- L-Aspartate [extracellular space] + ATP [cytosol] + H2O [cytosol] => ADP [cytosol] + L-Aspartate [cytosol] + H+ [cytosol] + Phosphate [cytosol]. L-aspartate transport via ABC system (EC 3.6.3.21), encoded by k141_143_58 or k141_69_39 or k141_6_8 or k141_91_7.
- L-Aspartate [extracellular space] + H+ [extracellular space] => L-Aspartate [cytosol] + H+ [cytosol]. L aspartate reversible transport via proton symport, encoded by k141_160_115.
- ATP [cytosol] + Biotin [extracellular space] + H2O [cytosol] => ADP [cytosol] + Biotin [cytosol] + H+ [cytosol] + Phosphate [cytosol]. Biotin ABC transporter, encoded by k141_160_77 and k141_163_8.
- ATP [cytosol] + Calcium [cytosol] + H2O [cytosol] => ADP [cytosol] + Calcium [extracellular space] + H+ [cytosol] + Phosphate [cytosol]. Calcium efflux  via ABC system (EC 3.6.3.8), encoded by k141_7_1.
- ATP [cytosol] + Cadmium [cytosol] + H2O [cytosol] => ADP [cytosol] + Cadmium [extracellular space] + H+ [cytosol] + Phosphate [cytosol]. Cadmium transport out via ABC system (EC 3.6.3.3, 3.6.3.46), encoded by k141_159_59 or k141_82_20.
- ATP [cytosol] + Choline sulfate [extracellular space] + H2O [cytosol] => ADP [cytosol] + Choline sulfate [cytosol] + H+ [cytosol] + Phosphate [cytosol]. Choline sulfate transport in via ABC system, encoded by k141_24_42.
- ATP [cytosol] + L-Carnitine [extracellular space] + H2O [cytosol] => ADP [cytosol] + L-Carnitine [cytosol] + H+ [cytosol] + Phosphate [cytosol]. L-carnitine transport via ABC system, encoded by k141_24_42.
- Chromate [cytosol] + H+ [extracellular space] => Chromate [extracellular space] + H+ [cytosol]. Chromate transport out via proton antiport, encoded by k141_161_12.
- ATP [cytosol] + L-Cysteine [extracellular space] + H2O [cytosol] => ADP [cytosol] + L-Cysteine [cytosol] + H+ [cytosol] + Phosphate [cytosol]. L-cysteine transport via ABC system (EC 3.6.3.21), encoded by k141_143_58 or k141_69_39 or k141_6_8 or k141_91_7.
- Chloride [extracellular space] <=> Chloride [cytosol]. Major Facilitator(MFS) TCDB:2.A.1.14.6, encoded by k141_23_18.
- D-Alanine [extracellular space] + H+ [extracellular space] => D-Alanine [cytosol] + H+ [cytosol]. D-alanine transport via proton symport, encoded by k141_143_7.
- Dodecanoate (n-C12:0) [periplasm] + H+ [periplasm] => Dodecanoate (n-C12:0) [cytosol] + H+ [cytosol]. Dodecanoate transport via proton symport, no gene assigned.
- 5'-deoxyribose [cytosol] => 5'-deoxyribose [extracellular space]. 5-Deoxy-D-ribose transport by diffusion, no gene assigned.
- H+ [extracellular space] + D-Serine [extracellular space] => H+ [cytosol] + D-Serine [cytosol]. D-serine transport via proton symport, encoded by k141_143_7.
- 1-deoxy-D-xylulose [extracellular space] <=> 1-deoxy-D-xylulose [periplasm]. 1-deoxy-d-xyluose transport, no gene assigned.
- ATP [cytosol] + Fe2+ [extracellular space] + H2O [cytosol] => ADP [cytosol] + Fe2+ [cytosol] + H+ [cytosol] + Phosphate [cytosol]. Iron (II) transport via ABC system, encoded by k141_172_24 or k141_188_3.
- ATP [cytosol] + Iron (Fe3+) [extracellular space] + H2O [cytosol] => ADP [cytosol] + Iron (Fe3+) [cytosol] + H+ [cytosol] + Phosphate [cytosol]. Iron (III) transport via ABC system (EC 3.6.3.30), encoded by k141_143_37 or k141_143_38 or k141_172_24 or k141_61_3 or k141_76_70 or (k141_143_37 and k141_172_24).
- ATP [cytosol] + 2 Citrate [extracellular space] + Iron (Fe3+) [extracellular space] + H2O [cytosol] => ADP [cytosol] + 2 Citrate [cytosol] + Iron (Fe3+) [cytosol] + H+ [cytosol] + Phosphate [cytosol]. Iron  III  dicitrate transport via ABC system, encoded by k141_143_38 or k141_160_36 or k141_160_56 or k141_188_51 or (k141_143_38 and k141_172_25) or (k141_172_25 and k141_182_74) or (k141_172_25 and k141_188_51).
- D-Fructose [periplasm] + H+ [periplasm] => D-Fructose [cytosol] + H+ [cytosol]. D-fructose transport in via proton symport (periplasm), encoded by k141_118_58.
- D Galactarate [extracellular space] + H+ [extracellular space] => D Galactarate [cytosol] + H+ [cytosol]. Galactarate transport in via proton symport, encoded by k141_110_11.
- ATP [cytosol] + Galactomannan(n=4 repeat units mannose, alpha-1,4 man) [extracellular space] + H2O [cytosol] => ADP [cytosol] + Galactomannan(n=4 repeat units mannose, alpha-1,4 man) [cytosol] + H+ [cytosol] + Phosphate [cytosol]. Galactomannan transport via ABC system, encoded by k141_46_84.
- ATP [cytosol] + Galactomannan(n=6 repeat units mannose, alpha-1,4 man) [extracellular space] + H2O [cytosol] => ADP [cytosol] + Galactomannan(n=6 repeat units mannose, alpha-1,4 man) [cytosol] + H+ [cytosol] + Phosphate [cytosol]. Galactomannan transport via ABC system, encoded by k141_46_84.
- Galactitol [extracellular space] + Phosphoenolpyruvate [cytosol] => Galactitol 1-phosphate [cytosol] + Pyruvate [cytosol]. Galactitol transport via PEP:Pyr PTS, encoded by k141_110_13.
- D-Galacturonate [extracellular space] + H+ [extracellular space] => D-Galacturonate [cytosol] + H+ [cytosol]. D-galacturonate transport via proton symport, reversible, encoded by k141_110_11.
- D-Galactose [extracellular space] + H+ [extracellular space] => D-Galactose [cytosol] + H+ [cytosol]. D galactose transport in via proton symport, encoded by k141_11_20 or k141_90_4.
- ATP [cytosol] + Glucomannan (n=4 repeat units, glc beta-1,4 man) [extracellular space] + H2O [cytosol] => ADP [cytosol] + Glucomannan (n=4 repeat units, glc beta-1,4 man) [cytosol] + H+ [cytosol] + Phosphate [cytosol]. Glucomannan transport via ABC system, encoded by k141_46_84.
- ATP [cytosol] + Glucomannan (n=6 repeat units, glc beta-1,4 man) [extracellular space] + H2O [cytosol] => ADP [cytosol] + Glucomannan (n=6 repeat units, glc beta-1,4 man) [cytosol] + H+ [cytosol] + Phosphate [cytosol]. Glucomannan transport via ABC system, encoded by k141_46_84.
- D-Glucuronate [extracellular space] + H+ [extracellular space] => D-Glucuronate [cytosol] + H+ [cytosol]. D-glucuronate transport via proton symport, reversible, encoded by k141_110_11.
- ATP [cytosol] + L-Glutamine [extracellular space] + H2O [cytosol] => ADP [cytosol] + L-Glutamine [cytosol] + H+ [cytosol] + Phosphate [cytosol]. L-glutamine transport via ABC system (EC 3.6.3.21), encoded by k141_143_58 or k141_21_11 or k141_69_39 or k141_6_8 or k141_91_7.
- ATP [cytosol] + Beta-1,3/1,4-glucan (Barley, n=6, Glc beta1->3,4 Glc) [extracellular space] + H2O [cytosol] => ADP [cytosol] + Beta-1,3/1,4-glucan (Barley, n=6, Glc beta1->3,4 Glc) [cytosol] + H+ [cytosol] + Phosphate [cytosol]. Glucan transport via ATP transporter, no gene assigned.
- ATP [cytosol] + Beta-1,3/1,4-glucan (Barley, n=4, Glc beta1->3,4 Glc) [extracellular space] + H2O [cytosol] => ADP [cytosol] + Beta-1,3/1,4-glucan (Barley, n=4, Glc beta1->3,4 Glc) [cytosol] + H+ [cytosol] + Phosphate [cytosol]. Glucan transport via ATP transporter, no gene assigned.
- ATP [cytosol] + L-Glutamate [extracellular space] + H2O [cytosol] => ADP [cytosol] + L-Glutamate [cytosol] + H+ [cytosol] + Phosphate [cytosol]. L-glutamate transport via ABC system (EC 3.6.3.21), encoded by k141_143_58 or k141_38_23 or k141_69_39 or k141_6_8 or k141_91_7.
- ATP [cytosol] + Glycine betaine [extracellular space] + H2O [cytosol] => ADP [cytosol] + Glycine betaine [cytosol] + H+ [cytosol] + Phosphate [cytosol]. Glycine betaine transport via ABC system, encoded by k141_24_42 or (k141_24_42 and k141_24_43) or (k141_24_42 and k141_24_43 and k141_24_44) or (k141_24_42 and k141_24_43 and k141_75_11).
- ATP [cytosol] + Glycine [periplasm] + H2O [cytosol] => ADP [cytosol] + Glycine [cytosol] + H+ [cytosol] + Phosphate [cytosol]. Glycine transport via ABC system, encoded by k141_46_82 or k141_46_84.
- ATP [cytosol] + Reduced glutathione [extracellular space] + H2O [cytosol] => ADP [cytosol] + Reduced glutathione [cytosol] + H+ [cytosol] + Phosphate [cytosol]. Glutathione transport, encoded by k141_69_39.
- Hydrogen sulfide [cytosol] <=> Hydrogen sulfide [extracellular space]. H2s transport (diffusion), spontaneous (no gene).
- H+ [periplasm] + Hexadecanoate (n-C16:0) [periplasm] => H+ [cytosol] + Hexadecanoate (n-C16:0) [cytosol]. Hexadecanoate transport via proton symport, no gene assigned.
- ATP [cytosol] + H2O [cytosol] + Protoheme [extracellular space] => ADP [cytosol] + H+ [cytosol] + Protoheme [cytosol] + Phosphate [cytosol]. Heme transport via ABC system (EC 3.6.3.41), encoded by k141_76_123.
- ATP [cytosol] + H2O [cytosol] + Hexanesulfonate [extracellular space] => ADP [cytosol] + H+ [cytosol] + Hexanesulfonate [cytosol] + Phosphate [cytosol]. Hexanesulfonate transport via ABC system, encoded by k141_160_77.
- ATP [cytosol] + H2O [cytosol] + L-Histidine [extracellular space] => ADP [cytosol] + H+ [cytosol] + L-Histidine [cytosol] + Phosphate [cytosol]. L-histidine transport via ABC system (EC 3.6.3.21), encoded by k141_143_58 or k141_46_84 or k141_6_8 or k141_91_7.
- 4-Amino-5-hydroxymethyl-2-methylpyrimidine [extracellular space] + ATP [cytosol] + H2O [cytosol] => 4-Amino-5-hydroxymethyl-2-methylpyrimidine [cytosol] + ADP [cytosol] + H+ [cytosol] + Phosphate [cytosol]. Hydroxymethl pyrimidine phosphate ABC transport, encoded by k141_161_15 or k141_188_51.
- Sodium [extracellular space] + Succinate [extracellular space] => Sodium [cytosol] + Succinate [cytosol]. Na+/succinate symporter, encoded by k141_129_72.
- ATP [cytosol] + H2O [cytosol] + L-Isoleucine [extracellular space] => ADP [cytosol] + H+ [cytosol] + L-Isoleucine [cytosol] + Phosphate [cytosol]. L-isoleucine transport via ABC system, encoded by k141_143_58 or k141_46_82 or k141_6_8 or k141_91_7.
- H+ [extracellular space] + Myo-Inositol [extracellular space] => H+ [cytosol] + Myo-Inositol [cytosol]. Inositol transport in via proton symport, encoded by k141_118_58 or k141_11_20.
- L-Cysteate [extracellular space] + ATP [cytosol] + H2O [cytosol] => L-Cysteate [cytosol] + ADP [cytosol] + H+ [cytosol] + Phosphate [cytosol]. Cysteate transport via ABC system, encoded by k141_160_77.
- ATP [cytosol] + H2O [cytosol] + L-Leucine [extracellular space] => ADP [cytosol] + H+ [cytosol] + L-Leucine [cytosol] + Phosphate [cytosol]. L-leucine transport via ABC system, encoded by k141_143_58 or k141_46_82 or k141_6_8 or k141_91_7.
- H+ [extracellular space] + L-Leucine [extracellular space] => H+ [cytosol] + L-Leucine [cytosol]. L leucine reversible transport via proton symport, encoded by k141_98_10.
- ATP [cytosol] + H2O [cytosol] + Laminaribiose [extracellular space] => ADP [cytosol] + H+ [cytosol] + Laminaribiose [cytosol] + Phosphate [cytosol]. Laminoribiose transport via ABC-transporter, no gene assigned.
- ATP [cytosol] + H2O [cytosol] + Maltoheptaose [extracellular space] => ADP [cytosol] + H+ [cytosol] + Maltoheptaose [cytosol] + Phosphate [cytosol]. MALTHPabc, no gene assigned.
- D-Malate [extracellular space] <=> D-Malate [cytosol]. D-Malate transport (transport mechanism unknown - evidence from biolog data), no gene assigned.
- H+ [extracellular space] + L-Malate [extracellular space] => H+ [cytosol] + L-Malate [cytosol]. L malate reversible transport via proton symport, encoded by k141_160_115.
- L-Malate [extracellular space] + Sodium [extracellular space] => L-Malate [cytosol] + Sodium [cytosol]. Namalate symporter, encoded by k141_129_72.
- ATP [cytosol] + H2O [cytosol] + Mannotetraose [extracellular space] => ADP [cytosol] + H+ [cytosol] + Mannotetraose [cytosol] + Phosphate [cytosol]. Mannotetraose transport via ABC transporter, no gene assigned.
- ATP [cytosol] + H2O [cytosol] + L methionine R oxide [extracellular space] => ADP [cytosol] + H+ [cytosol] + L methionine R oxide [cytosol] + Phosphate [cytosol]. L methionine R oxide transport via ABC system, encoded by k141_128_43 or k141_24_42.
- ATP [cytosol] + H2O [cytosol] + L Methionine S oxide [extracellular space] => ADP [cytosol] + H+ [cytosol] + L Methionine S oxide [cytosol] + Phosphate [cytosol]. L methionine S oxide transport via ABC system, encoded by k141_128_43 or k141_24_42.
- ATP [cytosol] + H2O [cytosol] + L-Methionine [extracellular space] => ADP [cytosol] + H+ [cytosol] + L-Methionine [cytosol] + Phosphate [cytosol]. L-methionine transport via ABC system, encoded by k141_128_43 or k141_133_57 or k141_143_58 or k141_24_42 or k141_6_8 or k141_91_7.
- Fumarate [extracellular space] + Sodium [extracellular space] => Fumarate [cytosol] + Sodium [cytosol]. Na+/fumarate symporter, encoded by k141_129_72.
- ATP [cytosol] + H2O [cytosol] + Methanesulfonate [extracellular space] => ADP [cytosol] + H+ [cytosol] + Methanesulfonate [cytosol] + Phosphate [cytosol]. Methanesulfonate transport via ABC system, encoded by k141_160_77.
- 4 H+ [cytosol] + Sodium [cytosol] + NADH [cytosol] + Ubiquinone-8 [cytosol] => 3 H+ [periplasm] + Sodium [periplasm] + NAD+ [cytosol] + Ubiquinol-8 [cytosol]. NADH: quinone oxidoreductas, NQR-type, encoded by k141_24_10 and k141_24_6 and k141_24_8 and k141_24_9.
- Potassium [periplasm] + Sodium [periplasm] => Potassium [cytosol] + Sodium [cytosol]. Potassium/sodium symport system (periplasm), encoded by k141_129_87.
- Potassium [extracellular space] <=> Potassium [cytosol]. Potassium transport via uniport (facilitated diffusion), encoded by k141_63_31.
- Potassium [cytosol] + Sodium [extracellular space] => Potassium [extracellular space] + Sodium [cytosol]. NAKtr, encoded by k141_147_11.
- ATP [cytosol] + H2O [cytosol] + Potassium [extracellular space] => ADP [cytosol] + H+ [cytosol] + Potassium [cytosol] + Phosphate [cytosol]. Potassium ABC transporter (EC 3.6.3.10, 3.6.3.12), encoded by k141_24_37 or k141_24_38 or k141_46_59 or (k141_24_37 and k141_24_38) or (k141_24_36 and k141_24_37 and k141_24_38).
- 2 H+ [extracellular space] + Sodium [cytosol] => 2 H+ [cytosol] + Sodium [extracellular space]. Sodium proton antiporter (H:NA is 2), encoded by k141_119_8 or k141_69_50 or (k141_119_7 and k141_119_8) or (k141_43_23 and k141_69_50).
- H+ [periplasm] + Ammonium [periplasm] => H+ [cytosol] + Ammonium [cytosol]. Ammonia ireversible transport (periplasm), encoded by k141_58_7.
- H+ [periplasm] + Octadecanoate (n-C18:0) [periplasm] => H+ [cytosol] + Octadecanoate (n-C18:0) [cytosol]. Octadecanoate transport via proton symport, no gene assigned.
- H+ [periplasm] + Octadecenoate (n-C18:1) [periplasm] => H+ [cytosol] + Octadecenoate (n-C18:1) [cytosol]. Octadecenoate transport via proton symport, no gene assigned.
- Pimelate [extracellular space] => Pimelate [cytosol]. PIMEtr, no gene assigned.
- ATP [cytosol] + H2O [cytosol] + Phosphate [extracellular space] => ADP [cytosol] + H+ [cytosol] + 2 Phosphate [cytosol]. Phosphate transport via ABC system (EC 3.6.3.27), encoded by k141_160_34 or k141_185_28 or k141_185_29 or k141_185_30 or (k141_185_28 and k141_185_29) or (k141_185_28 and k141_185_30) or (k141_185_28 and k141_185_29 and k141_185_30) or (k141_185_28 and k141_185_30 and k141_185_31) or (k141_185_28 and k141_185_29 and k141_185_30 and k141_185_31).
- 3 Sodium [extracellular space] + Phosphate [extracellular space] => 3 Sodium [cytosol] + Phosphate [cytosol]. Phosphate transport in/out via three Na+ symporter, encoded by k141_139_29.
- H2O [cytosol] + Sodium [cytosol] + Diphosphate [cytosol] => H+ [cytosol] + Sodium [extracellular space] + 2 Phosphate [cytosol]. Inorganic diphosphatase (sodium translocation), encoded by k141_165_61.
- ATP [cytosol] + H2O [cytosol] + Diphosphate [extracellular space] => ADP [cytosol] + H+ [cytosol] + Phosphate [cytosol] + Diphosphate [cytosol]. Diphosphate transport in via ABC system, encoded by k141_185_28 and k141_185_30 and k141_185_31.
- H+ [extracellular space] + Diphosphate [extracellular space] => H+ [cytosol] + Diphosphate [cytosol]. Diphosphate transporter,, encoded by k141_160_34.
- ATP [cytosol] + H2O [cytosol] + L-Proline [extracellular space] => ADP [cytosol] + H+ [cytosol] + Phosphate [cytosol] + L-Proline [cytosol]. L-proline transport via ABC system, encoded by k141_143_58 or k141_24_42 or k141_6_8 or k141_76_70 or k141_91_7 or (k141_24_42 and k141_24_43) or (k141_24_42 and k141_24_43 and k141_24_44).
- ATP [cytosol] + H2O [cytosol] + Putrescine [extracellular space] => ADP [cytosol] + H+ [cytosol] + Phosphate [cytosol] + Putrescine [cytosol]. Putrescine transport via ABC system (EC 3.6.3.31), encoded by k141_61_3 or (k141_61_3 and k141_61_4 and k141_61_5) or (k141_61_3 and k141_61_5 and k141_61_6) or (k141_61_3 and k141_61_4 and k141_61_5 and k141_61_6).
- H+ [extracellular space] + Raffinose [extracellular space] => H+ [cytosol] + Raffinose [cytosol]. Raffinose transport in via proton symport, no gene assigned.
- H+ [extracellular space] + Riboflavin C17H20N4O6 [extracellular space] => H+ [cytosol] + Riboflavin C17H20N4O6 [cytosol]. Riboflavin transport in via proton symport, encoded by k141_160_77 and k141_163_8.
- Salicylate [extracellular space] <=> Salicylate [cytosol]. SALCt, no gene assigned.
- ATP [cytosol] + H2O [cytosol] + L-Serine [periplasm] => ADP [cytosol] + H+ [cytosol] + Phosphate [cytosol] + L-Serine [cytosol]. L-serine transport via ABC system (periplasm), encoded by k141_46_82.
- H+ [extracellular space] + Shikimate [extracellular space] => H+ [cytosol] + Shikimate [cytosol]. SKMt2, no gene assigned.
- ATP [cytosol] + H2O [cytosol] + Iron bound extracellular staphyloferrin B [extracellular space] => ADP [cytosol] + Fe2+ [cytosol] + H+ [cytosol] + Phosphate [cytosol] + Staphyloferrin B [cytosol]. Siderophore Mediated Iron Acquisition: Staphyloferrin A transport via ABC, encoded by k141_172_24.
- Staphyloferrin B [cytosol] => Staphyloferrin B [extracellular space]. STFRNBt, no gene assigned.
- ATP [cytosol] + H2O [cytosol] + Iron bound extracellular staphyloferrin A [extracellular space] => ADP [cytosol] + Fe2+ [cytosol] + H+ [cytosol] + Phosphate [cytosol] + Staphyloferrin A [cytosol]. Siderophore Mediated Iron Acquisition: Staphyloferrin B transport via ABC, encoded by k141_172_24.
- ATP [cytosol] + H2O [cytosol] + Staphyloferrin A [cytosol] => ADP [cytosol] + H+ [cytosol] + Phosphate [cytosol] + Staphyloferrin A [extracellular space]. Siderophore Mediated Iron Acquisition: Staphyloferrin A export, encoded by k141_172_24.
- H+ [extracellular space] + Sulfate [extracellular space] => H+ [cytosol] + Sulfate [cytosol]. Sulfate transport in via proton symport, encoded by k141_76_103.
- ATP [cytosol] + H2O [cytosol] + Spermidine [extracellular space] => ADP [cytosol] + H+ [cytosol] + Phosphate [cytosol] + Spermidine [cytosol]. Spermidine transport via ABC system (EC 3.6.3.31), encoded by k141_61_3 or k141_61_5 or (k141_61_3 and k141_61_4 and k141_61_5) or (k141_61_3 and k141_61_5 and k141_61_6).
- ATP [cytosol] + H2O [cytosol] + Sucrose [periplasm] => ADP [cytosol] + H+ [cytosol] + Phosphate [cytosol] + Sucrose [cytosol]. Sucrose ABC transporter (periplasm), encoded by k141_24_42.
- ATP [cytosol] + H2O [cytosol] + Sulfate [extracellular space] => ADP [cytosol] + H+ [cytosol] + Phosphate [cytosol] + Sulfate [cytosol]. Sulfate transport via ABC system (EC 3.6.3.25), encoded by k141_21_11 or k141_46_84 or k141_76_103.
- Sulfur [extracellular space] <=> Sulfur [cytosol]. Sulfur diffusion, spontaneous (no gene).
- D-tartrate [extracellular space] <=> D-tartrate [cytosol]. D-tartrate transport (transport mechanism unknown - evidence from biolog data), no gene assigned.
- ATP [cytosol] + H2O [cytosol] + Taurine [extracellular space] => ADP [cytosol] + H+ [cytosol] + Phosphate [cytosol] + Taurine [cytosol]. Taurine transport via ABC system (EC 3.6.3.36), encoded by k141_160_77.
- ATP [cytosol] + H2O [cytosol] + Thiamin [extracellular space] => ADP [cytosol] + H+ [cytosol] + Phosphate [cytosol] + Thiamin [cytosol]. Thiamine transport via ABC system, encoded by k141_161_15 or k141_188_51.
- H+ [periplasm] + Tetradecanoate (n-C14:0) [periplasm] => H+ [cytosol] + Tetradecanoate (n-C14:0) [cytosol]. Tetradecanoate transport via proton symport, no gene assigned.
- H+ [extracellular space] + Urate [extracellular space] => H+ [cytosol] + Urate [cytosol]. Urate permease, encoded by k141_120_4.
- H+ [extracellular space] + Uracil [extracellular space] => H+ [cytosol] + Uracil [cytosol]. Uracil transport in via proton symport, encoded by k141_120_4.
- ATP [cytosol] + H2O [cytosol] + L-Valine [extracellular space] => ADP [cytosol] + H+ [cytosol] + Phosphate [cytosol] + L-Valine [cytosol]. L-valine transport via ABC system, encoded by k141_143_58 or k141_46_82 or k141_6_8 or k141_91_7.
- H+ [extracellular space] + L-Valine [extracellular space] => H+ [cytosol] + L-Valine [cytosol]. L valine reversible transport via proton symport, encoded by k141_98_10.
- H+ [extracellular space] + Xanthine [extracellular space] => H+ [cytosol] + Xanthine [cytosol]. Xanthine transport in via proton symport, encoded by k141_120_4.
- ATP [cytosol] + H2O [cytosol] + Xylotriose [extracellular space] => ADP [cytosol] + H+ [cytosol] + Phosphate [cytosol] + Xylotriose [cytosol]. Xylotriose ABC transport, no gene assigned.
- ATP [cytosol] + H2O [cytosol] + Xylan (4 backbone units, 1 glcur side chain) [extracellular space] => ADP [cytosol] + H+ [cytosol] + Phosphate [cytosol] + Xylan (4 backbone units, 1 glcur side chain) [cytosol]. Oligo-xylan ABC transport, no gene assigned.
- ATP [cytosol] + H2O [cytosol] + Xylobiose [extracellular space] => ADP [cytosol] + H+ [cytosol] + Phosphate [cytosol] + Xylobiose [cytosol]. Xylobiose ABC transport, no gene assigned.
- ATP [cytosol] + H2O [cytosol] + D-Xylose [extracellular space] => ADP [cytosol] + H+ [cytosol] + Phosphate [cytosol] + D-Xylose [cytosol]. D-xylose transport via ABC system, encoded by k141_87_26.
- H+ [extracellular space] + D-Xylose [extracellular space] => H+ [cytosol] + D-Xylose [cytosol]. D-xylose transport in via proton symport, encoded by k141_118_58 or k141_11_20.
- ATP [cytosol] + H2O [cytosol] + Zinc [extracellular space] => ADP [cytosol] + H+ [cytosol] + Phosphate [cytosol] + Zinc [cytosol]. Zinc transport via ABC system (EC 3.6.3.5), encoded by k141_76_70 or k141_82_20 or (k141_160_21 and k141_76_70) or (k141_160_21 and k141_87_41) or (k141_76_69 and k141_76_70).
- Folate [extracellular space] => Folate [cytosol]. Facilitated diffusion, encoded by k141_160_77 and k141_163_8.
- R Acetoin [extracellular space] + ATP [cytosol] + H2O [cytosol] => R Acetoin [cytosol] + ADP [cytosol] + H+ [cytosol] + Phosphate [cytosol]. Acetoin transport via ABC system, encoded by k141_6_8 or (k141_182_74 and k141_38_23).
- R Acetoin [cytosol] + ATP [cytosol] + H2O [cytosol] => R Acetoin [extracellular space] + ADP [cytosol] + H+ [cytosol] + Phosphate [cytosol]. Acetoin efflux  via ABC system, encoded by k141_182_74 and k141_38_23.
- ATP [cytosol] + Choline [extracellular space] + H2O [cytosol] => ADP [cytosol] + Choline [cytosol] + H+ [cytosol] + Phosphate [cytosol]. Choline transport via ABC system, encoded by k141_24_42 or (k141_24_42 and k141_24_43 and k141_75_11).
- ATP [cytosol] + Choline [cytosol] + H2O [cytosol] => ADP [cytosol] + Choline [extracellular space] + H+ [cytosol] + Phosphate [cytosol]. T00114b, encoded by k141_24_42.
- Co2+ [cytosol] <=> Co2+ [extracellular space]. Cobalt (Co+2) transport via diffusion (extracellular to cytoplasm), encoded by k141_160_29 or k141_168_20 or k141_76_54.
- ATP [cytosol] + Co2+ [extracellular space] + H2O [cytosol] => ADP [cytosol] + Co2+ [cytosol] + H+ [cytosol] + Phosphate [cytosol]. Cobalt transport via ABC system, encoded by k141_118_1 or k141_160_77 or k141_76_123 or (k141_163_8 and k141_76_123).
- ATP [cytosol] + Copper [extracellular space] + H2O [cytosol] => ADP [cytosol] + Copper [cytosol] + H+ [cytosol] + Phosphate [cytosol]. Copper transport via ABC system (EC 3.6.3.4), encoded by k141_159_59.
- ATP [cytosol] + Copper [cytosol] + H2O [cytosol] => ADP [cytosol] + Copper [extracellular space] + H+ [cytosol] + Phosphate [cytosol]. Copper export via ATPase (EC 3.6.3.4), encoded by k141_159_59.
- L-Lactate [extracellular space] <=> L-Lactate [cytosol]. LACLt2, encoded by k141_160_39.
- 2 H+ [extracellular space] + L-Lactate [cytosol] + L-Malate [extracellular space] + Sodium [cytosol] => 2 H+ [cytosol] + L-Lactate [extracellular space] + L-Malate [cytosol] + Sodium [extracellular space]. Malate HNa lactate antiporter, encoded by k141_43_23.
- ATP [cytosol] + H2O [cytosol] + D-Methionine [extracellular space] => ADP [cytosol] + H+ [cytosol] + D-Methionine [cytosol] + Phosphate [cytosol]. D-methionine transport via ABC system, encoded by k141_128_43 or k141_133_57 or k141_24_42 or k141_91_7 or (k141_24_43 and k141_69_39).
- H+ [extracellular space] + D-Methionine [cytosol] => H+ [cytosol] + D-Methionine [extracellular space]. Methionine antiporter, encoded by k141_172_51.
- ATP [cytosol] + H2O [cytosol] + Magnesium [extracellular space] => ADP [cytosol] + H+ [cytosol] + Magnesium [cytosol] + Phosphate [cytosol]. Magnesium transport via ABC system (EC 3.6.3.2), encoded by k141_168_20.
- Magnesium [cytosol] <=> Magnesium [extracellular space]. Magnesium transport in/out via permease (no H+), encoded by k141_160_29 or k141_168_20 or k141_24_21 or k141_64_25 or k141_76_54.
- ATP [cytosol] + H2O [cytosol] + Manganese [extracellular space] => ADP [cytosol] + H+ [cytosol] + Manganese [cytosol] + Phosphate [cytosol]. Manganese transport via ABC system (EC 3.6.3.35), encoded by k141_159_36 or k141_76_70 or (k141_160_21 and k141_76_70).
- 2 H+ [extracellular space] + Manganese [cytosol] => 2 H+ [cytosol] + Manganese [extracellular space]. Mn2t, encoded by k141_160_71.
- H+ [extracellular space] + Manganese [extracellular space] => H+ [cytosol] + Manganese [cytosol]. Manganese transport in via proton symport, encoded by k141_160_71.
- ATP [cytosol] + H2O [cytosol] + Molybdate [extracellular space] => ADP [cytosol] + H+ [cytosol] + Molybdate [cytosol] + Phosphate [cytosol]. Molybdate transport via ABC system (EC 3.6.3.29), encoded by k141_133_57 and k141_61_5.
- ATP [cytosol] + H2O [cytosol] + Molybdate [cytosol] => ADP [cytosol] + H+ [cytosol] + Molybdate [extracellular space] + Phosphate [cytosol]. T06232b (EC 3.6.3.29), encoded by k141_133_57 and k141_61_5.
- ATP [cytosol] + H2O [cytosol] + Nickel [extracellular space] => ADP [cytosol] + H+ [cytosol] + Nickel [cytosol] + Phosphate [cytosol]. Nickel transport via ABC system (EC 3.6.3.24), encoded by k141_46_62 or k141_69_39.
- Nickel [cytosol] <=> Nickel [extracellular space]. Nickel transport in/out via permease(noH+), encoded by k141_160_29.
- ATP [cytosol] + H2O [cytosol] + D-Ribose [extracellular space] => ADP [cytosol] + H+ [cytosol] + Phosphate [cytosol] + D-Ribose [cytosol]. D-ribose transport via ABC system (EC 3.6.3.17), encoded by k141_118_1 or k141_87_26 or (k141_46_12 and k141_87_26).
- ATP [cytosol] + H2O [cytosol] + D-Ribose [cytosol] => ADP [cytosol] + H+ [cytosol] + Phosphate [cytosol] + D-Ribose [extracellular space]. D ribose transport out via ABC system, encoded by k141_118_1.